169292.0 (lanl/friendlyNets): Amino sugar and nucleotide sugar metabolism
Organism: Corynebacterium aurimucosum
12 reactions and 9 genes.
The model file names no subsystems; reactions are grouped by the subsystem or pathway that their identifiers have in BiGG, VMH, KEGG or MetaCyc, so a group may be only a fragment of its pathway.

reaction | equation | compartment | EC | gene rule | PMID
N-Acetyl-D-glucosamine-6-phosphate amidohydrolase | N-Acetyl-D-glucosamine 6-phosphate + H2O ⇌ Acetate + D-Glucosamine phosphate | cytosol | 3.5.1.25 | WP_201828774.1 | -
D-glucosamine-6-phosphate aminohydrolase (ketol isomerizing) | H2O + D-Glucosamine phosphate → NH3 + D-fructose-6-phosphate | cytosol | 3.5.99.6 | WP_201828773.1 | -
D-Glucosamine 1-phosphate 1,6-phosphomutase | D-Glucosamine1-phosphate ⇌ D-Glucosamine phosphate | cytosol | 5.4.2.10 | WP_201828683.1 | -
UDP-N-acetylmuramate:NADP+ oxidoreductase | NADP + UDP-MurNAc ⇌ UDP-N-acetylglucosamine enolpyruvate + NADPH + H+ | cytosol | 1.1.1.158, 1.3.1.98 | WP_201828750.1 | -
Acetyl-CoA:D-glucosamine-1-phosphate N-acetyltransferase | D-Glucosamine1-phosphate + Acetyl-CoA → N-Acetyl-D-glucosamine1-phosphate + CoA + H+ | cytosol | 2.3.1.157 | WP_201828456.1 and WP_201828456.1 | -
UTP:N-acetyl-alpha-D-glucosamine-1-phosphate uridylyltransferase | UTP + N-Acetyl-D-glucosamine1-phosphate → PPi + UDP-N-acetylglucosamine | cytosol | 2.7.7.23 | WP_201828456.1 and WP_201828456.1 | -
UDP-N-acetyl-D-glucosamine 2-epimerase | H2O + UDP-N-acetylglucosamine → N-Acetyl-D-mannosamine + UDP | cytosol | 3.2.1.183, 5.1.3.14 | WP_201829338.1 | -
UDP-N-acetyl-D-glucosamine 2-epimerase | UDP-N-acetylglucosamine ⇌ UDP-N-acetyl-D-mannosamine | cytosol | 5.1.3.14 | WP_201829338.1 | -
UDP-N-acetyl-D-mannosamine:NAD+ 1-oxidoreductase | UDP-N-acetyl-D-mannosamine + H2O + 2 NAD ⇌ UDP-N-acetyl-D-mannosaminouronate + 2 NADH + 3 H+ | cytosol | 1.1.1.-, 1.1.1.336 | WP_144656734.1 | -
Phosphoenolpyruvate:UDP-N-acetyl-D-glucosamine 1-carboxyvinyl-transferase | UDP-N-acetylglucosamine + Phosphoenolpyruvate → Phosphate + UDP-N-acetylglucosamine enolpyruvate | cytosol | 2.5.1.7 | WP_201829159.1 | -
UDP-N-acetyl-D-glucosamine:NAD+ 6-oxidoreductase | H2O + 2 NAD + UDP-N-acetylglucosamine ⇌ UDP-N-acetyl-D-glucosaminouronate + 2 NADH + 3 H+ | cytosol | 1.1.1.136 | WP_144656712.1 | -
UDP-N-acetyl-D-glucosamine 4-epimerase | UDP-N-acetylglucosamine → UDP-N-acetyl-D-galactosamine | cytosol | 5.1.3.2, 5.1.3.7 | - | -

Genes: WP_201829338.1, WP_201828774.1, WP_144656734.1, WP_201828773.1, WP_201828750.1, WP_201829159.1, WP_144656712.1, WP_201828456.1, WP_201828683.1